Pathway: Arginine biosynthesis - Leptospira interrogans serovar Linhai
KEGG pathway lis00220
Organism: Leptospira interrogans serovar Linhai (Prokaryotes > Bacteria > Spirochaetota > Leptospira)
The steps and any description are KEGG's general ones. This genome's genes are matched to them by orthology.
Class: Metabolism > Amino acid metabolism

[Ornithine biosynthesis, glutamate => ornithine (module M00028, complete in this genome)]
1) L-Glutamate => N-Acetyl-L-glutamate. Acetyl-CoA + L-Glutamate <=> CoA + N-Acetyl-L-glutamate (R00259, EC 2.3.1.1). Catalysed by amino-acid N-acetyltransferase: argA (LIL_12802); glutamate N-acetyltransferase / amino-acid N-acetyltransferase: argJ (LIL_13370).
2) N-Acetyl-L-glutamate => N-Acetyl-L-glutamate 5-phosphate. ATP + N-Acetyl-L-glutamate <=> ADP + N-Acetyl-L-glutamate 5-phosphate (R02649, EC 2.7.2.8). Catalysed by acetylglutamate kinase: LIL_11432, argB (LIL_20101).
3) N-Acetyl-L-glutamate 5-phosphate => N-Acetyl-L-glutamate 5-semialdehyde. N-Acetyl-L-glutamate 5-semialdehyde + Orthophosphate + NADP+ <=> N-Acetyl-L-glutamate 5-phosphate + NADPH + H+ (R03443, EC 1.2.1.38). Catalysed by N-acetyl-gamma-glutamyl-phosphate reductase: argC (LIL_11870).
4) N-Acetyl-L-glutamate 5-semialdehyde => N-Acetylornithine. N-Acetylornithine + 2-Oxoglutarate <=> N-Acetyl-L-glutamate 5-semialdehyde + L-Glutamate (R02283, EC 2.6.1.11). Catalysed by acetylornithine/N-succinyldiaminopimelate aminotransferase: argD2 (LIL_11891).
5) N-Acetylornithine <=> L-Ornithine. N-Acetylornithine + L-Glutamate <=> L-Ornithine + N-Acetyl-L-glutamate (R02282, EC 2.3.1.35). Catalysed by glutamate N-acetyltransferase / amino-acid N-acetyltransferase: argJ.

[Arginine biosynthesis, ornithine => arginine (module M00844, complete in this genome)]
1) Carbamoyl phosphate + L-Ornithine => L-Citrulline. Carbamoyl phosphate + L-Ornithine <=> Orthophosphate + L-Citrulline (R01398, EC 2.1.3.3). Catalysed by ornithine carbamoyltransferase: argF (LIL_11320).
2) L-Citrulline + L-Aspartate => N-(L-Arginino)succinate. ATP + L-Citrulline + L-Aspartate <=> AMP + Diphosphate + N-(L-Arginino)succinate (R01954, EC 6.3.4.5). Catalysed by argininosuccinate synthase: argG (LIL_13426).
3) N-(L-Arginino)succinate => L-Arginine + Fumarate. N-(L-Arginino)succinate <=> Fumarate + L-Arginine (R01086, EC 4.3.2.1). Catalysed by argininosuccinate lyase: argH (LIL_11963).

[Ornithine-ammonia cycle (module M00978, partly present)]
1) Ammonia => L-Glutamine. ATP + L-Glutamate + Ammonia <=> ADP + Orthophosphate + L-Glutamine (R00253, EC 6.3.1.2). Catalysed by glutamine synthetase: glnA (LIL_11215).
2) L-Glutamine => Carbamoyl phosphate. 2 ATP + L-Glutamine + HCO3- + H2O <=> 2 ADP + Orthophosphate + L-Glutamate + Carbamoyl phosphate (R00575, EC 6.3.5.5). Catalysed by carbamoyl-phosphate synthase large subunit: carB (LIL_12976); carbamoyl-phosphate synthase small subunit: carA (LIL_11158).
3) Carbamoyl phosphate => L-Citrulline. Reaction R01398 (argF), as in step 1 of module M00844.
4) L-Citrulline => N-(L-Arginino)succinate. Reaction R01954 (argG), as in step 2 of module M00844.
5) N-(L-Arginino)succinate => L-Arginine. Reaction R01086 (argH), as in step 3 of module M00844.
6) L-Arginine => CO2 + Ammonia. Reaction R13308. No gene is listed for this step.

[Further reactions]
* L-Glutamine => Ammonia. L-Glutamine + H2O <=> L-Glutamate + Ammonia (R00256, EC 3.5.1.2, 6.3.5.5). Catalysed by carbamoyl-phosphate synthase large subunit: carB; carbamoyl-phosphate synthase small subunit: carA; phosphoribosylformylglycinamidine synthase subunit PurQ / glutaminase: purL1 (LIL_10692).
* 2-Oxoglutarate => L-Glutamate. L-Alanine + 2-Oxoglutarate <=> Pyruvate + L-Glutamate (R00258, EC 2.6.1.2). Catalysed by alanine-synthesizing transaminase: LIL_12594, LIL_13438.
* 2-Oxoglutarate => L-Glutamate. L-Aspartate + 2-Oxoglutarate <=> Oxaloacetate + L-Glutamate (R00355, EC 2.6.1.1). Catalysed by aspartate aminotransferase: LIL_11915.

[Compounds on the reference map, across all species]
CO2; Ammonia; L-Glutamate; 2-Oxoglutarate; L-Aspartate; L-Arginine; L-Glutamine; L-Ornithine; Urea; Fumarate; Carbamoyl phosphate; L-Citrulline; N-Acetylornithine; N-Acetyl-L-glutamate; Urea-1-carboxylate; N-Acetyl-L-glutamate 5-semialdehyde; N-(L-Arginino)succinate; N-Acetyl-L-glutamate 5-phosphate; N-Acetyl-L-citrulline; LysW-L-glutamate; LysW-L-glutamyl 5-phosphate; LysW-L-glutamate 5-semialdehyde; LysW-L-ornithine

[Modules complete in this genome]
* Ornithine biosynthesis, glutamate => ornithine (M00028)
* Arginine biosynthesis, ornithine => arginine (M00844)

[Related pathways]
* Citrate cycle (TCA cycle); Pyrimidine metabolism; Alanine, aspartate and glutamate metabolism; Arginine and proline metabolism; D-Amino acid metabolism; Nitrogen metabolism
